De Novo Triacylglycerol Biosynthesis TG(i-21:0/i-18:0/i-20:0) (SMP0148623)

Organism: Mus musculus
Category: Metabolite Pathway / Metabolic

Reactions among these elements
1. Dihydroxyacetone phosphate + NADH => Glycerol 3-phosphate + NAD; catalyst: Glycerol-3-phosphate dehydrogenase [NAD(+)], cytoplasmic (Gpd1)
2. Isoheneicosanoyl-CoA + Glycerol 3-phosphate => Coenzyme A + LysoPA(i-21:0/0:0); catalyst: Glycerol-3-phosphate acyltransferase (Gpam)
3. LysoPA(i-21:0/0:0) + Isooctadecanoyl-CoA => Coenzyme A + PA(i-21:0/i-18:0); catalyst: 1-Acyl-sn-glycerol-3-phosphate acyltransferase (Agpat2)
4. PA(i-21:0/i-18:0) + Water => DG(i-21:0/i-18:0/0:0) + Phosphate; catalyst: Phosphatidate phosphatase (Lpin1)
5. DG(i-21:0/i-18:0/0:0) + Isoeicosanoyl-CoA => TG(i-21:0/i-18:0/i-20:0) + Coenzyme A; catalyst: Diacylglycerol O-acyltransferase

Proteins
Glycerol-3-phosphate dehydrogenase [NAD(+)], cytoplasmic (Gpd1, P13707)

Metabolites
Coenzyme A; DG(i-21:0/i-18:0/0:0); Dihydroxyacetone phosphate; Glycerol 3-phosphate; Hydrogen Ion; Isoeicosanoyl-CoA; Isoheneicosanoyl-CoA; Isooctadecanoyl-CoA; LysoPA(i-21:0/0:0); NAD; NADH; PA(i-21:0/i-18:0); Phosphate; TG(i-21:0/i-18:0/i-20:0); Water

Description
A triglyceride (TG, triacylglycerol, TAG, or triacylglyceride) is an ester derived from glycerol and three fatty acids. Triglycerides are the main constituents of body fat in humans and other animals, as well as vegetable fat. They are also present in the blood to enable the bidirectional transference of adipose fat and blood glucose from the liver, and are a major component of human skin oils. (Wikipedia) De novo biosynthesis of triglycerides is also known as the phosphatidic acid pathway, and it is mainly associated with the liver and adipose tissue. All membrane-localized enzymes are coloured dark green in the image. First, dihydroxyacetone phosphate (or glycerone phosphate) from glycolysis is used by the cytosolic enzyme glycerol-3-phosphate dehydrogenase [NAD(+)] to synthesize sn-glycerol 3-phosphate. Second, the mitochondrial outer membrane enzyme glycerol-3-phosphate acyltransferase esterifies an acyl-group to the sn-1 position of sn-glycerol 3-phosphate to form 1-acyl-sn-glycerol 3-phosphate (lysophosphatidic acid or LPA). The next three steps are localized to the endoplasmic reticulum membrane. The enzyme 1-acyl-sn-glycerol-3-phosphate acyltransferase converts LPA into phosphatidic acid (1,2-diacyl-sn-glycerol 3-phosphate) by esterifying an acyl-group to the sn-2 position of the glycerol backbone. Next, magnesium-dependent phosphatidate phosphatase catalyzes the conversion of phosphatidic acid into diacylglycerol. Last, the enzyme diacylglycerol O-acyltransferase synthesizes triacylglycerol from diacylglycerol and a fatty acyl-CoA.

References
PMID 3027100, PMID 3755721, PMID 3015943, PMID 1721057, PMID 16682971, PMID 16141072, PMID 9299423, PMID 14656967, PMID 15367102, PMID 11792863, PMID 11138012, PMID 9789033